Path2Models BMID000000142060: Glyoxylate and dicarboxylate metabolism
Organism: Streptococcus pyogenes Alab49
7 reactions and 10 genes.
The model assigns no subsystems; reactions are grouped by the KEGG pathway of their KEGG reaction, so a group may be only a fragment of its pathway. Arrows are two-way because the pipeline did not curate directions.

- CoA + acetoacetyl-CoA(4-) <-> 2 acetyl-CoA(4-) in the intracellular. Acetyl-CoA:acetyl-CoA C-acetyltransferase (EC 2.3.1.16, 2.3.1.9), encoded by SPYALAB49_000157 or SPYALAB49_000473 or SPYALAB49_001385.
- H2O + acetyl-CoA(4-) + oxaloacetate <-> H(+) + CoA + citrate in the intracellular. acetyl-CoA:oxaloacetate C-acetyltransferase (thioester-hydrolysing) (EC 2.3.3.1, 2.3.3.3, 4.1.3.7), encoded by SPYALAB49_000896 or SPYALAB49_000897 or SPYALAB49_000898.
- H(+) + L-glutamine zwitterion + ADP + phosphate <-> NH4(+) + ATP + L-glutamate in the intracellular. L-Glutamate:ammonia ligase (ADP-forming) (EC 6.3.1.2), encoded by SPYALAB49_001586.
- H(+) + 3-phospho-D-glycerate + ADP <-> D-glycerate + ATP in the intracellular. ATP:(R)-glycerate 3-phosphotransferase (EC 2.7.1.31), encoded by SPYALAB49_001611.
- pyruvate + glyoxylate <-> 4-hydroxy-2-oxoglutarate(2-) in the intracellular. 4-hydroxy-2-oxoglutarate glyoxylate-lyase (pyruvate-forming) (EC 4.1.1.3, 4.1.2.14, 4.1.3.16), encoded by SPYALAB49_000559.
- (6R)-5,10-methylenetetrahydrofolate + H2O + glycine <-> L-serine + (6S)-5,6,7,8-tetrahydrofolate in the intracellular. 5,10-Methylenetetrahydrofolate:glycine hydroxymethyltransferase (EC 2.1.2.1), encoded by SPYALAB49_000864.
- L-serine + glyoxylate <-> glycine + 3-hydroxypyruvate in the intracellular. L-Serine:glyoxylate aminotransferase (EC 2.6.1.45), encoded by SPYALAB49_000864.

Genes: SPYALAB49_000157, SPYALAB49_000473, SPYALAB49_001385, SPYALAB49_001586, SPYALAB49_001611, SPYALAB49_000864, SPYALAB49_000559, SPYALAB49_000896, SPYALAB49_000897, SPYALAB49_000898